One subsystem of AGORA 1.03 Alcaligenes faecalis subsp. faecalis NBRC 13111, a genome-scale metabolic model of Alcaligenes faecalis subsp. faecalis NBRC 13111: 193 reactions and 174 genes (part 1 of 2).

1. meso-2,6-Diaminoheptanedioate transport via proton symport, reversible
   meso-2,6-Diaminoheptanedioate [extracellular space] + H+ [extracellular space] ⇌ meso-2,6-Diaminoheptanedioate [cytosol] + H+ [cytosol]

2. 2-Demethylmenaquinone 8 uptake via ABC transporter
   2-Demethylmenaquinone 8 [extracellular space] + ATP [cytosol] + H2O [cytosol] → 2-Demethylmenaquinone 8 [cytosol] + ADP [cytosol] + H+ [cytosol] + phosphate [cytosol]

3. 2-Hydroxyphenylacetate transport in via proton symport reversible
   2-Hydroxyphenylacetate [extracellular space] + H+ [extracellular space] ⇌ 2-Hydroxyphenylacetate [cytosol] + H+ [cytosol]

4. 2-Oxobutanoate transport via proton symport, reversible
   2-Oxobutanoate [extracellular space] + H+ [extracellular space] ⇌ 2-Oxobutanoate [cytosol] + H+ [cytosol]

5. L-Dopa transport in via proton symport
   L-dopa [extracellular space] + H+ [extracellular space] → L-dopa [cytosol] + H+ [cytosol]

6. 3-Methyl-2-oxopentanoate transport via proton symport reversible
   3-methyl-2-oxopentanoate [extracellular space] + H+ [extracellular space] ⇌ 3-methyl-2-oxopentanoate [cytosol] + H+ [cytosol]

7. 4-aminobenzoic acid transport via proton symport
   4-Aminobenzoate [extracellular space] + H+ [extracellular space] → 4-Aminobenzoate [cytosol] + H+ [cytosol]

8. 4-Hydroxybenzoate transport via proton symport
   4-hydroxybenzoate [extracellular space] + H+ [extracellular space] ⇌ 4-hydroxybenzoate [cytosol] + H+ [cytosol]

9. L-Dopa transport in via proton symport
   5-hydroxy-L-tryptophan [extracellular space] + H+ [extracellular space] → 5-hydroxy-L-tryptophan [cytosol] + H+ [cytosol]

10. Acetoacetate Transport via Proton Symport
   acetoacetate [extracellular space] + H+ [extracellular space] ⇌ acetoacetate [cytosol] + H+ [cytosol]
   Genes: g.239717.CDS.1054 or g.239717.CDS.2453

11. N-Acetyl-D-glucosamine transport via PEP:Pyr PTS
   N-acetyl-D-glucosamine [extracellular space] + Phosphoenolpyruvate [cytosol] → N-acetyl-D-glucosamine 6-phosphate(2-) [cytosol] + pyruvate [cytosol]
   Genes: unknown genes and g.239717.CDS.8 and unknown gene

12. Acetate Reversible Transport via Proton Symport
   acetate [extracellular space] + H+ [extracellular space] ⇌ acetate [cytosol] + H+ [cytosol]

13. adenine transport in via proton symport, reversible
   Adenine [extracellular space] + H+ [extracellular space] ⇌ Adenine [cytosol] + H+ [cytosol]

14. Adenosine Transport Cnt3
   Adenosine [extracellular space] + H+ [extracellular space] ⇌ Adenosine [cytosol] + H+ [cytosol]

15. Adenosylcobalamin transport via ABC system
   Adenosylcobalamin [extracellular space] + ATP [cytosol] + H2O [cytosol] → Adenosylcobalamin [cytosol] + ADP [cytosol] + H+ [cytosol] + phosphate [cytosol]
   Genes: g.239717.CDS.2294 and g.239717.CDS.2729 and unknown gene

16. L-alanyl-L-aspartate transport via ABC system
   L-alanyl-L-aspartate [extracellular space] + ATP [cytosol] + H2O [cytosol] → ADP [cytosol] + L-alanyl-L-aspartate [cytosol] + H+ [cytosol] + phosphate [cytosol]
   Genes: g.239717.CDS.1456 or (g.239717.CDS.1974 or g.239717.CDS.59)

17. L-alanyl-L-glutamine transport via ABC system
   L-alanyl-L-glutamine [extracellular space] + ATP [cytosol] + H2O [cytosol] → ADP [cytosol] + L-alanyl-L-glutamine [cytosol] + H+ [cytosol] + phosphate [cytosol]
   Genes: g.239717.CDS.1456 or (g.239717.CDS.59 or g.239717.CDS.1974)

18. L-alanyl-L-glutamate transport via ABC system
   L-alanyl-L-glutamate [extracellular space] + ATP [cytosol] + H2O [cytosol] → ADP [cytosol] + L-alanyl-L-glutamate [cytosol] + H+ [cytosol] + phosphate [cytosol]
   Genes: g.239717.CDS.1456 or (g.239717.CDS.59 or g.239717.CDS.1974)

19. L-alanylglycine transport via ABC system
   L-alanylglycine [extracellular space] + ATP [cytosol] + H2O [cytosol] → ADP [cytosol] + L-alanylglycine [cytosol] + H+ [cytosol] + phosphate [cytosol]
   Genes: g.239717.CDS.1456 or (g.239717.CDS.59 or g.239717.CDS.1974)

20. L-alanyl-L-histidine transport via ABC system
   L-alanyl-L-histidine [extracellular space] + ATP [cytosol] + H2O [cytosol] → ADP [cytosol] + L-alanyl-L-histidine [cytosol] + H+ [cytosol] + phosphate [cytosol]
   Genes: g.239717.CDS.1456 or (g.239717.CDS.1974 or g.239717.CDS.59)

21. L-alanyl-L-leucine transport via ABC system
   L-alanyl-L-leucine [extracellular space] + ATP [cytosol] + H2O [cytosol] → ADP [cytosol] + L-alanyl-L-leucine [cytosol] + H+ [cytosol] + phosphate [cytosol]
   Genes: g.239717.CDS.1456 or (g.239717.CDS.59 or g.239717.CDS.1974)

22. L-alanyl-L-threonine transport via ABC system
   L-alanyl-L-threonine [extracellular space] + ATP [cytosol] + H2O [cytosol] → ADP [cytosol] + L-alanyl-L-threonine [cytosol] + H+ [cytosol] + phosphate [cytosol]
   Genes: g.239717.CDS.1456 or (g.239717.CDS.59 or g.239717.CDS.1974)

23. L-Alanine Reversible Transport via Proton Symport
   L-alanine [extracellular space] + H+ [extracellular space] ⇌ L-alanine [cytosol] + H+ [cytosol]

24. arbutin transport via PEP:Pyr PTS
   Arbutin [extracellular space] + Phosphoenolpyruvate [cytosol] → Arbutin 6-phosphate [cytosol] + pyruvate [cytosol]
   Genes: unknown genes and g.239717.CDS.8 and unknown genes

25. L-arginine transport via ABC system, EC 3.6.3.21
   L-argininium(1+) [extracellular space] + ATP [cytosol] + H2O [cytosol] → ADP [cytosol] + L-argininium(1+) [cytosol] + H+ [cytosol] + phosphate [cytosol]
   Genes: g.239717.CDS.1880

26. L-asparagine reversible transport via proton symport
   L-asparagine [extracellular space] + H+ [extracellular space] ⇌ L-asparagine [cytosol] + H+ [cytosol]

27. arsenite transport via diffusion
   arsenite [extracellular space] ⇌ arsenite [cytosol]
   Genes: g.239717.CDS.2018

28. Arsenate transport via permease
   arsenate [extracellular space] ⇌ arsenate [cytosol]
   Genes: g.239717.CDS.2018

29. L-aspartate transport via ABC system, EC 3.6.3.21
   L-aspartate(1-) [extracellular space] + ATP [cytosol] + H2O [cytosol] → ADP [cytosol] + L-aspartate(1-) [cytosol] + H+ [cytosol] + phosphate [cytosol]
   Genes: g.239717.CDS.564 and (g.239717.CDS.1046 or g.239717.CDS.2388) and g.239717.CDS.2000 and g.239717.CDS.2730

30. L-aspartate reversible transport via proton symport
   L-aspartate(1-) [extracellular space] + H+ [extracellular space] ⇌ L-aspartate(1-) [cytosol] + H+ [cytosol]

31. Transport of (R)-3-hydroxybutanoate [extraorganism-cytosol](passive)
   (R)-3-hydroxybutyrate [extracellular space] ⇌ (R)-3-hydroxybutyrate [cytosol]
   Genes: g.239717.CDS.2542

32. butanesulfonate transport via ABC system
   ATP [cytosol] + butanesulfonate [extracellular space] + H2O [cytosol] → ADP [cytosol] + butanesulfonate [cytosol] + H+ [cytosol] + phosphate [cytosol]
   Genes: g.239717.CDS.3266 and (g.239717.CDS.133 or g.239717.CDS.2591 or g.239717.CDS.2003 or g.239717.CDS.3451) and (g.239717.CDS.2656 or g.239717.CDS.3015 or g.239717.CDS.1909 or g.239717.CDS.3014)

33. Butyrate Transport via Proton Symport, Reversible
   butyrate [extracellular space] + H+ [extracellular space] ⇌ butyrate [cytosol] + H+ [cytosol]
   Genes: g.239717.CDS.2453 or g.239717.CDS.1054

34. Calcium transport via proton antiport, irreversible
   calcium(2+) [extracellular space] + H+ [cytosol] → calcium(2+) [cytosol] + H+ [extracellular space]
   Genes: unknown gene

35. Cob(1)alamin transport via ABC system, EC 3.6.3.33
   ATP [cytosol] + Cob(I)alamin [extracellular space] + H2O [cytosol] → ADP [cytosol] + Cob(I)alamin [cytosol] + H+ [cytosol] + phosphate [cytosol]
   Genes: g.239717.CDS.2588 and g.239717.CDS.2294 and g.239717.CDS.2729 and unknown gene

36. Cob(II)alamin transport via ABC system
   ATP [cytosol] + Cob(II)alamin [extracellular space] + H2O [cytosol] → ADP [cytosol] + Cob(II)alamin [cytosol] + H+ [cytosol] + phosphate [cytosol]
   Genes: unknown gene and g.239717.CDS.2729 and g.239717.CDS.2294

37. cadmium transport out via ABC system, EC 3.6.3.3, 3.6.3.46
   ATP [cytosol] + Cadmium [cytosol] + H2O [cytosol] → ADP [cytosol] + Cadmium [extracellular space] + H+ [cytosol] + phosphate [cytosol]
   Genes: g.239717.CDS.3339 or g.239717.CDS.913 or g.239717.CDS.1811

38. L-cysteinylglycine transport via ABC system
   ATP [cytosol] + L-cysteinylglycine [extracellular space] + H2O [cytosol] → ADP [cytosol] + L-cysteinylglycine [cytosol] + H+ [cytosol] + phosphate [cytosol]
   Genes: g.239717.CDS.1456 or (g.239717.CDS.1974 or g.239717.CDS.59)

39. choline transport via proton symport, reversible
   Choline [extracellular space] + H+ [extracellular space] ⇌ Choline [cytosol] + H+ [cytosol]
   Genes: g.239717.CDS.2171

40. CO2 Transporter via Diffusion
   CO2 [extracellular space] ⇌ CO2 [cytosol]
   Genes: unknown gene

41. cobalt transport in/out via permease (no H+)
   Co2+ [cytosol] ⇌ Co2+ [extracellular space]
   Genes: g.239717.CDS.1959 or g.239717.CDS.2457 or g.239717.CDS.2257

42. chromate transport out via proton antiport
   chromate [cytosol] + H+ [extracellular space] ⇌ chromate [extracellular space] + H+ [cytosol]
   Genes: g.239717.CDS.2694

43. cytosine transport in via proton symport
   cytosine [extracellular space] + H+ [extracellular space] → cytosine [cytosol] + H+ [cytosol]

44. Cyanate transport via proton symport
   Cyanate [extracellular space] + H+ [extracellular space] → Cyanate [cytosol] + H+ [cytosol]
   Genes: g.239717.CDS.428

45. L-cysteine reversible transport via proton symport
   L-cysteine [extracellular space] + H+ [extracellular space] ⇌ L-cysteine [cytosol] + H+ [cytosol]

46. Cytidine Transport in via Proton Symport, Reversible
   Cytidine [extracellular space] + H+ [extracellular space] ⇌ Cytidine [cytosol] + H+ [cytosol]

47. deoxyadenosine transport in via proton symport reversible
   2-deoxyadenosine [extracellular space] + H+ [extracellular space] ⇌ 2-deoxyadenosine [cytosol] + H+ [cytosol]

48. D-Alanine Transport via Proton Symport
   D-alanine [extracellular space] + H+ [extracellular space] ⇌ D-alanine [cytosol] + H+ [cytosol]
   Genes: g.239717.CDS.3614 or (unknown gene and g.239717.CDS.3614)

49. Deoxyguanosine transport via proton symport reversible
   Deoxyguanosine [extracellular space] + H+ [extracellular space] ⇌ Deoxyguanosine [cytosol] + H+ [cytosol]

50. 2,3-dihydroxicinnamic acid transport in via proton symport reversible
   2,3-dihydroxicinnamic acid [extracellular space] + H+ [extracellular space] ⇌ 2,3-dihydroxicinnamic acid [cytosol] + H+ [cytosol]

51. 3-(2,3-Dihydroxyphenyl)propanoate transport in via proton symport reversible
   3-(2,3-Dihydroxyphenyl)propanoate [extracellular space] + H+ [extracellular space] ⇌ 3-(2,3-Dihydroxyphenyl)propanoate [cytosol] + H+ [cytosol]

52. Dopamine transport out via proton symport
   dopaminium(1+) [cytosol] + H+ [cytosol] → dopaminium(1+) [extracellular space] + H+ [extracellular space]

53. d_Serine transport via proton symport
   H+ [extracellular space] + D-serine [extracellular space] ⇌ H+ [cytosol] + D-serine [cytosol]
   Genes: g.239717.CDS.3614

54. D-Lactate Transport via Proton Symport
   H+ [extracellular space] + (R)-lactate [extracellular space] ⇌ H+ [cytosol] + (R)-lactate [cytosol]

55. ethanesulfonate transport via ABC system
   ATP [cytosol] + ethanesulfonate [extracellular space] + H2O [cytosol] → ADP [cytosol] + ethanesulfonate [cytosol] + H+ [cytosol] + phosphate [cytosol]
   Genes: (g.239717.CDS.133 or g.239717.CDS.2591 or g.239717.CDS.3451 or g.239717.CDS.2003) and g.239717.CDS.3266 and (g.239717.CDS.2656 or g.239717.CDS.3015 or g.239717.CDS.1909 or g.239717.CDS.3014)

56. iron (II) transport via ABC system
   ATP [cytosol] + Fe2+ [extracellular space] + H2O [cytosol] → ADP [cytosol] + Fe2+ [cytosol] + H+ [cytosol] + phosphate [cytosol]

57. Fe2 NAD oxidoreductase
   2 Fe2+ + H+ + NAD+ ⇌ 2 Fe3+ + NADH  (cytosol)
   Genes: g.239717.CDS.487

58. iron (III) transport via ABC system, EC 3.6.3.30
   ATP [cytosol] + Fe3+ [extracellular space] + H2O [cytosol] → ADP [cytosol] + Fe3+ [cytosol] + H+ [cytosol] + phosphate [cytosol]
   Genes: unknown gene

59. Ferrichrome transport via ABC module
   ATP [cytosol] + Ferrichrome [extracellular space] + H2O [cytosol] → ADP [cytosol] + Ferrichrome [cytosol] + H+ [cytosol] + phosphate [cytosol]
   Genes: unknown gene and g.239717.CDS.1985 and unknown gene

60. iron (III) dicitrate transport via ABC system
   ATP [cytosol] + 2 Citrate [extracellular space] + Fe3+ [extracellular space] + H2O [cytosol] → ADP [cytosol] + 2 Citrate [cytosol] + Fe3+ [cytosol] + H+ [cytosol] + phosphate [cytosol]
   Genes: g.239717.CDS.3672

61. Active Transport
   Citrate [extracellular space] + H+ [extracellular space] ⇌ Citrate [cytosol] + H+ [cytosol]

62. Folate transport via proton simport
   Folate [extracellular space] + H+ [extracellular space] ⇌ Folate [cytosol] + H+ [cytosol]
   Genes: unknown gene

63. formate transport in via proton symport
   Formate [extracellular space] + H+ [extracellular space] ⇌ Formate [cytosol] + H+ [cytosol]

64. D-fructose transport via PEP:Pyr PTS
   D-Fructose [extracellular space] + Phosphoenolpyruvate [cytosol] → D-Fructose 1-phosphate [cytosol] + pyruvate [cytosol]
   Genes: unknown genes and g.239717.CDS.8 and unknown gene

65. fumarate reversible transport via symport
   Fumarate [extracellular space] + H+ [extracellular space] ⇌ Fumarate [cytosol] + H+ [cytosol]
   Genes: g.239717.CDS.1553 or g.239717.CDS.1596 or g.239717.CDS.1828 or g.239717.CDS.1037 or g.239717.CDS.1398 or g.239717.CDS.3023 or g.239717.CDS.1493

66. Galactitol transport via PEP:Pyr PTS
   galactitol [extracellular space] + Phosphoenolpyruvate [cytosol] → Galactitol 1-phosphate [cytosol] + pyruvate [cytosol]
   Genes: unknown genes and g.239717.CDS.8 and unknown genes

67. D-glucosamine transport via PEP:Pyr PTS
   D-Glucosamine [extracellular space] + Phosphoenolpyruvate [cytosol] → D-Glucosamine 6-phosphate [cytosol] + pyruvate [cytosol]
   Genes: unknown gene and g.239717.CDS.8

68. Glycoaldehydye reversible transport
   glycolaldehyde [extracellular space] ⇌ glycolaldehyde [cytosol]

69. D-glucose transport via PEP:Pyr PTS
   D-glucose [extracellular space] + Phosphoenolpyruvate [cytosol] → D-Glucose 6-phosphate [cytosol] + pyruvate [cytosol]
   Genes: unknown genes and g.239717.CDS.8 and unknown gene

70. L-glutamine transport via ABC system, EC 3.6.3.21
   ATP [cytosol] + L-glutamine [extracellular space] + H2O [cytosol] → ADP [cytosol] + L-glutamine [cytosol] + H+ [cytosol] + phosphate [cytosol]
   Genes: (g.239717.CDS.1390 or g.239717.CDS.2048) and g.239717.CDS.3520 and unknown gene

71. L-glutamine reversible transport via proton symport
   L-glutamine [extracellular space] + H+ [extracellular space] ⇌ L-glutamine [cytosol] + H+ [cytosol]

72. L-glutamate transport via ABC system, EC 3.6.3.21
   ATP [cytosol] + L-glutamate(1-) [extracellular space] + H2O [cytosol] → ADP [cytosol] + L-glutamate(1-) [cytosol] + H+ [cytosol] + phosphate [cytosol]
   Genes: g.239717.CDS.2730 and (g.239717.CDS.2388 or g.239717.CDS.1046) and g.239717.CDS.564 and g.239717.CDS.2000

73. L-glutamate transport via proton symport, reversible
   L-glutamate(1-) [extracellular space] + H+ [extracellular space] ⇌ L-glutamate(1-) [cytosol] + H+ [cytosol]

74. Glycyl-L-asparagine transport via ABC system
   ATP [cytosol] + Glycyl-L-asparagine [extracellular space] + H2O [cytosol] → ADP [cytosol] + Glycyl-L-asparagine [cytosol] + H+ [cytosol] + phosphate [cytosol]
   Genes: g.239717.CDS.1456 or (g.239717.CDS.1974 or g.239717.CDS.59)

75. Glycyl-L-aspartate transport via ABC system
   ATP [cytosol] + Glycyl-L-aspartate [extracellular space] + H2O [cytosol] → ADP [cytosol] + Glycyl-L-aspartate [cytosol] + H+ [cytosol] + phosphate [cytosol]
   Genes: g.239717.CDS.1456 or (g.239717.CDS.1974 or g.239717.CDS.59)

76. Glycine betaine transport via ABC system
   ATP [cytosol] + glycine betaine [extracellular space] + H2O [cytosol] → ADP [cytosol] + glycine betaine [cytosol] + H+ [cytosol] + phosphate [cytosol]
   Genes: (g.239717.CDS.3462 or g.239717.CDS.1769) or g.239717.CDS.1178

77. sn-Glycerol 3-phosphate transport via ABC system, EC 3.6.3.20
   ATP [cytosol] + Glycerol 3-phosphate [extracellular space] + H2O [cytosol] → ADP [cytosol] + Glycerol 3-phosphate [cytosol] + H+ [cytosol] + phosphate [cytosol]
   Genes: (g.239717.CDS.385 or g.239717.CDS.1429 or g.239717.CDS.2618) or (g.239717.CDS.80 or g.239717.CDS.717 or g.239717.CDS.1289) or (g.239717.CDS.1503 or g.239717.CDS.277) or (g.239717.CDS.215 or g.239717.CDS.1107)

78. Gly-Cys ABC transporter
   ATP [cytosol] + Gly-Cys [extracellular space] + H2O [cytosol] → ADP [cytosol] + Gly-Cys [cytosol] + H+ [cytosol] + phosphate [cytosol]
   Genes: g.239717.CDS.1456 or (g.239717.CDS.59 or g.239717.CDS.1974)

79. Glycerol Transport via Channel
   Glycerol [cytosol] ⇌ Glycerol [extracellular space]

80. Glycyl-L-glutamine transport via ABC system
   ATP [cytosol] + Glycyl-L-glutamine [extracellular space] + H2O [cytosol] → ADP [cytosol] + Glycyl-L-glutamine [cytosol] + H+ [cytosol] + phosphate [cytosol]
   Genes: g.239717.CDS.1456 or (g.239717.CDS.1974 or g.239717.CDS.59)

81. Glycyl-L-glutamate transport via ABC system
   ATP [cytosol] + Glycyl-L-glutamate [extracellular space] + H2O [cytosol] → ADP [cytosol] + Glycyl-L-glutamate [cytosol] + H+ [cytosol] + phosphate [cytosol]
   Genes: g.239717.CDS.1456 or (g.239717.CDS.1974 or g.239717.CDS.59)

82. Transport of Glycylleucine by the Apical Pept1 Amino Acid Transporters
   Glycylleucine [extracellular space] + H+ [extracellular space] → Glycylleucine [cytosol] + H+ [cytosol]
   Genes: g.239717.CDS.1456 or (g.239717.CDS.59 or g.239717.CDS.1974)

83. Glycyl-L-methionine transport via ABC system
   ATP [cytosol] + Glycyl-L-methionine [extracellular space] + H2O [cytosol] → ADP [cytosol] + Glycyl-L-methionine [cytosol] + H+ [cytosol] + phosphate [cytosol]
   Genes: g.239717.CDS.1456 or (g.239717.CDS.1974 or g.239717.CDS.59)

84. Glycyl-L-phenylalanine transport via ABC system
   ATP [cytosol] + Glycylphenylalanine [extracellular space] + H2O [cytosol] → ADP [cytosol] + Glycylphenylalanine [cytosol] + H+ [cytosol] + phosphate [cytosol]
   Genes: g.239717.CDS.1456 or (g.239717.CDS.1974 or g.239717.CDS.59)

85. Glycyl-L-proline transport via ABC system
   ATP [cytosol] + Glycylproline [extracellular space] + H2O [cytosol] → ADP [cytosol] + Glycylproline [cytosol] + H+ [cytosol] + phosphate [cytosol]
   Genes: g.239717.CDS.1456 or (g.239717.CDS.1974 or g.239717.CDS.59)

86. Glycyl-L-tyrosine transport via ABC system
   ATP [cytosol] + Glycyl-L-tyrosine [extracellular space] + H2O [cytosol] → ADP [cytosol] + Glycyl-L-tyrosine [cytosol] + H+ [cytosol] + phosphate [cytosol]
   Genes: g.239717.CDS.1456 or (g.239717.CDS.1974 or g.239717.CDS.59)

87. Glycine Reversible Transport via Proton Symport
   Glycine [extracellular space] + H+ [extracellular space] ⇌ Glycine [cytosol] + H+ [cytosol]
   Genes: g.239717.CDS.3614

88. glutathione transport
   Reduced glutathione [extracellular space] → Reduced glutathione [cytosol]

89. Transport of Guanine
   Guanine [extracellular space] ⇌ Guanine [cytosol]

90. guanine transport in via proton symport
   Guanine [extracellular space] + H+ [extracellular space] → Guanine [cytosol] + H+ [cytosol]

91. H2O Transport via Diffusion
   H2O [extracellular space] ⇌ H2O [cytosol]
   Genes: unknown gene

92. h2s transport (diffusion)
   Hydrogen sulfide [extracellular space] ⇌ Hydrogen sulfide [cytosol]

93. Hexadecanoate transport via proton symport
   H+ [extracellular space] + Hexadecanoate (n-C16:0) [extracellular space] → H+ [cytosol] + Hexadecanoate (n-C16:0) [cytosol]
   Genes: g.239717.CDS.3230

94. Heme transport via ABC system, EC 3.6.3.41
   ATP [cytosol] + H2O [cytosol] + Protoheme [extracellular space] → ADP [cytosol] + H+ [cytosol] + Protoheme [cytosol] + phosphate [cytosol]

95. hexanesulfonate transport via ABC system
   ATP [cytosol] + H2O [cytosol] + hexanesulfonate [extracellular space] → ADP [cytosol] + H+ [cytosol] + hexanesulfonate [cytosol] + phosphate [cytosol]
   Genes: g.239717.CDS.3266 and (g.239717.CDS.2003 or g.239717.CDS.3451 or g.239717.CDS.2591 or g.239717.CDS.133) and (g.239717.CDS.3014 or g.239717.CDS.1909 or g.239717.CDS.2656 or g.239717.CDS.3015)

96. Mercury (Hg+2) ABC transporter
   ATP [cytosol] + H2O [cytosol] + Hg2+ [cytosol] → ADP [cytosol] + H+ [cytosol] + Hg2+ [extracellular space] + phosphate [cytosol]
   Genes: g.239717.CDS.1811 or g.239717.CDS.913 or g.239717.CDS.3339

97. Histamine transport out via proton symport
   H+ [cytosol] + histamium [cytosol] → H+ [extracellular space] + histamium [extracellular space]

98. L-histidine transport via ABC system, EC 3.6.3.21
   ATP [cytosol] + H2O [cytosol] + L-histidine [extracellular space] → ADP [cytosol] + H+ [cytosol] + L-histidine [cytosol] + phosphate [cytosol]
   Genes: (g.239717.CDS.1629 or g.239717.CDS.1128) or (g.239717.CDS.2464 or g.239717.CDS.1498) or g.239717.CDS.1982

99. L-histidine reversible transport via proton symport
   H+ [extracellular space] + L-histidine [extracellular space] ⇌ H+ [cytosol] + L-histidine [cytosol]

100. Hypoxanthine transport irreversible
   Hypoxanthine [extracellular space] → Hypoxanthine [cytosol]
   Genes: g.239717.CDS.690

101. L-isoleucine transport via ABC system
   ATP [cytosol] + H2O [cytosol] + L-isoleucine [extracellular space] → ADP [cytosol] + H+ [cytosol] + L-isoleucine [cytosol] + phosphate [cytosol]
   Genes: (g.239717.CDS.2525 or g.239717.CDS.3043 or g.239717.CDS.1139 or g.239717.CDS.3200 or g.239717.CDS.1154 or g.239717.CDS.2856 or g.239717.CDS.151 or g.239717.CDS.1284 or g.239717.CDS.1770) or (g.239717.CDS.2226 or g.239717.CDS.355 or g.239717.CDS.735) or (g.239717.CDS.3248 or g.239717.CDS.1795 or g.239717.CDS.2082 or g.239717.CDS.893 or g.239717.CDS.2270 or g.239717.CDS.2907 or g.239717.CDS.3576 or g.239717.CDS.3722 or g.239717.CDS.1000) or (g.239717.CDS.3019 or g.239717.CDS.289 or g.239717.CDS.2829 or g.239717.CDS.2989 or g.239717.CDS.2647 or g.239717.CDS.1194 or g.239717.CDS.3315) or (g.239717.CDS.3320 or g.239717.CDS.1531 or g.239717.CDS.1808 or g.239717.CDS.1198 or g.239717.CDS.2190 or g.239717.CDS.2912 or g.239717.CDS.28 or g.239717.CDS.3418 or g.239717.CDS.2934)

Subsystem: Transport, extracellular